One subsystem of Generated by homology with MetaCyc database (JunGeng/Microbiota-D3), a genome-scale metabolic model of Phocaeicola dorei DSM 17855: 5 reactions and 4 genes.

- ATP + GTP -> AMP + pppGpp in the system. GTP pyrophosphokinase (EC 2.7.6.5), encoded by GKD17_RS08355. Rhea 22089; KEGG R00429.
- pppGpp + H2O -> GTP + diphosphate + H+ in the system. guanosine 3'-diphosphate 5'-triphosphate 3'-diphosphatase (EC 3.1.7.2), encoded by GKD17_RS03210. PMID 365225. Rhea 33056.
- ATP + GDP -> AMP + ppGpp in the system. GDP diphosphokinase;GDP pyrophosphokinase (EC 2.7.6.5), encoded by GKD17_RS08355 or GKD17_RS03210. Rhea 28099.
- ppGpp + H2O -> GDP + diphosphate + H+ in the system. guanosine-3',5'-bis(diphosphate) 3'-diphosphatase (EC 3.1.7.2), encoded by GKD17_RS03210. Rhea 14254; KEGG R00336.
- ATP + GDP -> ADP + GTP in the system. GDP kinase (EC 2.7.4.6), encoded by GKD17_RS02135 or ndk. Rhea 27687; KEGG R00330.

Subsystem: ppGpp biosynthesis